Glutamate metabolism in an organism or community that the file does not name
Subsystem of ML_bin_5_pep (JianfengLiu1/Biohydrogen_GEMs_iMeta), a genome-scale metabolic model of an organism or community that the file does not name. It holds 4 reactions and 3 genes.
The model file names no subsystems; reactions are grouped by the subsystem or pathway that their identifiers have in BiGG, VMH, KEGG or MetaCyc, so a group may be only a fragment of its pathway.

1. Glutamine synthetase (GLNS), EC 6.3.1.2
   ATP + L-Glutamate + Ammonium -> ADP + L-Glutamine + H+ + Phosphate  (cytosol)
   Genes: ML_bin_5_GM000618

2. Glutamate dehydrogenase  NAD (GLUDxi), EC 1.4.1.2, 1.4.1.3, 1.4.1.4
   L-Glutamate + H2O + NAD+ <-> 2-Oxoglutarate + H+ + NADH + Ammonium  (cytosol)
   Genes: ML_bin_5_GM001680

3. Glutamate dehydrogenase (NADP) (GLUDy), EC 1.4.1.13, 1.4.1.3, 1.4.1.4
   L-Glutamate + H2O + NADP+ <-> 2-Oxoglutarate + H+ + NADPH + Ammonium  (cytosol)
   Genes: ML_bin_5_GM001680

4. Glutaminase (GLUNpp), EC 1.4.1.13, 1.4.7.1, 3.5.1.2, 3.5.1.38, 4.3.3.6, 6.3.4.2, 6.3.5.2, 6.3.5.4, 6.3.5.5
   L-Glutamine + H2O -> L-Glutamate + Ammonium  (periplasm)
   Genes: ML_bin_5_GM000593

Genes: ML_bin_5_GM000618, ML_bin_5_GM001680, ML_bin_5_GM000593